Pathway: Biosynthesis of secondary metabolites - Vibrio parahaemolyticus UCM-V493 (part 3 of 3)
KEGG pathway vph01110
Organism: Vibrio parahaemolyticus UCM-V493 (Prokaryotes > Bacteria > other Gammaproteobacteria > Vibrio)
The steps and any description are KEGG's general ones. This genome's genes are matched to them by orthology.

Further reactions:
- Phosphatidylcholine <=> (9Z,12Z,15Z)-Octadecatrienoic acid. Phosphatidylcholine + H2O <=> 2-Acyl-sn-glycero-3-phosphocholine + (9Z,12Z,15Z)-Octadecatrienoic acid (R07860, EC 3.1.1.32). Catalysed by phospholipase A1/A2: VPUCM_1958, VPUCM_20689.
- ADP <=> ATP. ATP + NDP <=> ADP + Nucleoside triphosphate (R00331, EC 2.7.4.6). Catalysed by nucleoside-diphosphate kinase: VPUCM_0589.
- L-Glutamate 5-semialdehyde <=> L-Glutamyl 5-phosphate. L-Glutamate 5-semialdehyde + Orthophosphate + NADP+ <=> L-Glutamyl 5-phosphate + NADPH + H+ (R03313, EC 1.2.1.41). Catalysed by glutamate-5-semialdehyde dehydrogenase: VPUCM_2545.
- N-Acetyl-L-glutamate 5-semialdehyde <=> N-Acetyl-L-glutamate 5-phosphate. N-Acetyl-L-glutamate 5-semialdehyde + Orthophosphate + NADP+ <=> N-Acetyl-L-glutamate 5-phosphate + NADPH + H+ (R03443, EC 1.2.1.38). Catalysed by N-acetyl-gamma-glutamyl-phosphate reductase: VPUCM_2861.
- L-Ornithine <=> Putrescine. L-Ornithine <=> Putrescine + CO2 (R00670, EC 4.1.1.17). Catalysed by ornithine decarboxylase: VPUCM_21457.
- sn-Glycerol 3-phosphate <=> Glycerone phosphate. sn-Glycerol 3-phosphate + NAD+ <=> Glycerone phosphate + NADH + H+ (R00842, EC 1.1.1.94). Catalysed by glycerol-3-phosphate dehydrogenase (NAD(P)+): VPUCM_2930.
- sn-Glycerol 3-phosphate <=> Glycerone phosphate. sn-Glycerol 3-phosphate + NADP+ <=> Glycerone phosphate + NADPH + H+ (R00844, EC 1.1.1.94). Catalysed by glycerol-3-phosphate dehydrogenase (NAD(P)+): VPUCM_2930.
- sn-Glycerol 3-phosphate <=> Glycerone phosphate. sn-Glycerol 3-phosphate + FAD <=> Glycerone phosphate + FADH2 (R00848, EC 1.1.5.3). Catalysed by glycerol-3-phosphate dehydrogenase: VPUCM_0852.
- sn-Glycerol 3-phosphate <=> 1-Acyl-sn-glycerol 3-phosphate. sn-Glycerol 3-phosphate + Acyl-CoA <=> 1-Acyl-sn-glycerol 3-phosphate + CoA (R00851, EC 2.3.1.15). Catalysed by glycerol-3-phosphate O-acyltransferase: VPUCM_3032.
- sn-Glycerol 3-phosphate <=> 1-Acyl-sn-glycerol 3-phosphate. Acyl phosphate + sn-Glycerol 3-phosphate <=> 1-Acyl-sn-glycerol 3-phosphate + Orthophosphate (R12241, EC 2.3.1.275). Catalysed by acyl phosphate:glycerol-3-phosphate acyltransferase: VPUCM_0404.
- D-Ribulose 5-phosphate <=> D-Xylulose 5-phosphate (R01529, EC 5.1.3.1). Catalysed by ribulose-phosphate 3-epimerase: VPUCM_2844.
- 2-Polyprenyl-6-methoxyphenol <=> 2-Polyprenyl-6-methoxy-1,4-benzoquinone. 2-Polyprenyl-6-methoxyphenol + Oxygen <=> 2-Polyprenyl-6-methoxy-1,4-benzoquinone + H2O (R08773, EC 1.14.13.-). Catalysed by 2-octaprenyl-6-methoxyphenol hydroxylase: VPUCM_2670.
- 2-Polyprenyl-6-methoxy-1,4-benzoquinone <=> 2-Polyprenyl-3-methyl-6-methoxy-1,4-benzoquinone. 2-Polyprenyl-6-methoxy-1,4-benzoquinone + S-Adenosyl-L-methionine <=> 2-Polyprenyl-3-methyl-6-methoxy-1,4-benzoquinone + S-Adenosyl-L-homocysteine (R08774). Catalysed by demethylmenaquinone methyltransferase / 2-methoxy-6-polyprenyl-1,4-benzoquinol methylase: VPUCM_0091.
- 2-Polyprenyl-3-methyl-6-methoxy-1,4-benzoquinone <=> 2-Polyprenyl-3-methyl-5-hydroxy-6-methoxy-1,4-benzoquinone. 2-Polyprenyl-3-methyl-6-methoxy-1,4-benzoquinone + Reduced acceptor + Oxygen <=> 2-Polyprenyl-3-methyl-5-hydroxy-6-methoxy-1,4-benzoquinone + Acceptor + H2O (R08775, EC 1.14.13.-). Catalysed by 3-demethoxyubiquinol 3-hydroxylase: VPUCM_2488.
- D-Fructose 6-phosphate <=> D-Fructose 1,6-bisphosphate. ATP + D-Fructose 6-phosphate <=> ADP + D-Fructose 1,6-bisphosphate (R00756, EC 2.7.1.11). Catalysed by 6-phosphofructokinase 1: VPUCM_2953.
- D-Fructose 1,6-bisphosphate <=> Glycerone phosphate + D-Glyceraldehyde 3-phosphate (R01068, EC 4.1.2.13). Catalysed by fructose-bisphosphate aldolase, class II: VPUCM_0787, VPUCM_2681.
- D-Glyceraldehyde 3-phosphate <=> Glycerone phosphate (R01015, EC 5.3.1.1). Catalysed by triosephosphate isomerase (TIM): VPUCM_0264.
- D-Glyceraldehyde 3-phosphate <=> 3-Phospho-D-glyceroyl phosphate. D-Glyceraldehyde 3-phosphate + Orthophosphate + NAD+ <=> 3-Phospho-D-glyceroyl phosphate + NADH + H+ (R01061, EC 1.2.1.12). Catalysed by glyceraldehyde 3-phosphate dehydrogenase (phosphorylating): VPUCM_20446, VPUCM_2245.
- D-Glyceraldehyde 3-phosphate + D-Fructose 6-phosphate <=> D-Erythrose 4-phosphate + D-Xylulose 5-phosphate. D-Fructose 6-phosphate + D-Glyceraldehyde 3-phosphate <=> D-Erythrose 4-phosphate + D-Xylulose 5-phosphate (R01067, EC 2.2.1.1). Catalysed by transketolase: VPUCM_20496, VPUCM_2687.
- D-Glyceraldehyde 3-phosphate + Sedoheptulose 7-phosphate <=> D-Xylulose 5-phosphate + D-Ribose 5-phosphate. Sedoheptulose 7-phosphate + D-Glyceraldehyde 3-phosphate <=> D-Ribose 5-phosphate + D-Xylulose 5-phosphate (R01641, EC 2.2.1.1). Catalysed by transketolase: VPUCM_20496, VPUCM_2687.
- D-Ribose 5-phosphate <=> 5-Phospho-alpha-D-ribose 1-diphosphate. ATP + D-Ribose 5-phosphate <=> AMP + 5-Phospho-alpha-D-ribose 1-diphosphate (R01049, EC 2.7.6.1). Catalysed by ribose-phosphate pyrophosphokinase: VPUCM_2484.
- D-Ribose 5-phosphate <=> D-Ribulose 5-phosphate (R01056, EC 5.3.1.6). Catalysed by ribose 5-phosphate isomerase A: VPUCM_2674.
- D-Glyceraldehyde 3-phosphate + Sedoheptulose 7-phosphate <=> D-Erythrose 4-phosphate + D-Fructose 6-phosphate. Sedoheptulose 7-phosphate + D-Glyceraldehyde 3-phosphate <=> D-Erythrose 4-phosphate + D-Fructose 6-phosphate (R08575, EC 2.2.1.2). Catalysed by transaldolase: VPUCM_20497.
- D-Fructose 6-phosphate <=> D-Fructose 1,6-bisphosphate. D-Fructose 1,6-bisphosphate + H2O <=> D-Fructose 6-phosphate + Orthophosphate (R00762, EC 3.1.3.11). Catalysed by fructose-1,6-bisphosphatase II: VPUCM_0269; fructose-1,6-bisphosphatase I: VPUCM_0336.
- L-2-Aminoadipate <=> 2-Oxoadipate. L-2-Aminoadipate + 2-Oxoglutarate <=> 2-Oxoadipate + L-Glutamate (R01939, EC 2.6.1.39). Catalysed by 2-aminoadipate transaminase: VPUCM_20379.
- 2-Oxoadipate <=> Glutaryl-CoA. 2-Oxoadipate + CoA + NAD+ <=> Glutaryl-CoA + CO2 + NADH + H+ (R01933, EC 1.2.1.-). Catalysed by dihydrolipoyl dehydrogenase: VPUCM_2603; 2-oxoglutarate dehydrogenase E2 component (dihydrolipoamide succinyltransferase): VPUCM_2376.
- Indole <=> L-Tryptophan. L-Serine + Indole <=> L-Tryptophan + H2O (R00674, EC 4.2.1.20). Catalysed by tryptophan synthase alpha chain: VPUCM_1257; tryptophan synthase beta chain: VPUCM_1258, VPUCM_21058.
- L-Arginine <=> L-Citrulline. L-Arginine + H2O <=> L-Citrulline + Ammonia (R00552, EC 3.5.3.6). Catalysed by arginine deiminase: VPUCM_2751.
- L-Arginine <=> Agmatine. L-Arginine <=> Agmatine + CO2 (R00566, EC 4.1.1.19). Catalysed by arginine decarboxylase: VPUCM_20165.
- Agmatine <=> Putrescine. Agmatine + H2O <=> Putrescine + Urea (R01157, EC 3.5.3.11). Catalysed by agmatinase: VPUCM_20164.
- Agmatine <=> N-Carbamoylputrescine. Agmatine + H2O <=> N-Carbamoylputrescine + Ammonia (R01416, EC 3.5.3.12). Catalysed by agmatine deiminase: VPUCM_1854.
- Prephenate <=> 3-(4-Hydroxyphenyl)pyruvate. Prephenate + NAD+ <=> 3-(4-Hydroxyphenyl)pyruvate + CO2 + NADH + H+ (R01728, EC 1.3.1.12). Catalysed by chorismate mutase / prephenate dehydrogenase: VPUCM_0535.
- Demethylphosphinothricin <=> N-Acetyldemethylphosphinothricin. Demethylphosphinothricin + Acetyl-CoA <=> N-Acetyldemethylphosphinothricin + CoA (R08871, EC 2.3.1.183). Catalysed by phosphinothricin acetyltransferase: VPUCM_1431.
- N-Acetylphosphinothricin <=> L-Phosphinothricin. Acetyl-CoA + L-Phosphinothricin <=> CoA + N-Acetylphosphinothricin (R08938, EC 2.3.1.183). Catalysed by phosphinothricin acetyltransferase: VPUCM_1431.
- Isocitrate <=> Oxalosuccinate. Isocitrate + NADP+ <=> Oxalosuccinate + NADPH + H+ (R01899, EC 1.1.1.42). Catalysed by isocitrate dehydrogenase: VPUCM_2197.
- Oxalosuccinate <=> 2-Oxoglutarate. Oxalosuccinate <=> 2-Oxoglutarate + CO2 (R00268, EC 1.1.1.42). Catalysed by isocitrate dehydrogenase: VPUCM_2197.
- (S)-Malate <=> Fumarate. (S)-Malate <=> Fumarate + H2O (R01082, EC 4.2.1.2). Catalysed by fumarate hydratase, class I: VPUCM_1335; fumarate hydratase, class II: VPUCM_2971; fumarate hydratase E: VPUCM_21136.
- D-Glucose 1-phosphate <=> alpha-D-Glucose 6-phosphate (R00959, EC 5.4.2.2). Catalysed by phosphoglucomutase: VPUCM_2385.
- alpha-D-Glucose 6-phosphate <=> beta-D-Glucose 6-phosphate (R02739, EC 5.1.3.15, 5.3.1.9). Catalysed by glucose-6-phosphate 1-epimerase: VPUCM_2246; glucose-6-phosphate isomerase: VPUCM_2834.
- beta-D-Glucose 6-phosphate <=> D-Glucono-1,5-lactone 6-phosphate. beta-D-Glucose 6-phosphate + NADP+ <=> D-Glucono-1,5-lactone 6-phosphate + NADPH + H+ (R02736, EC 1.1.1.363, 1.1.1.49). Catalysed by glucose-6-phosphate 1-dehydrogenase: VPUCM_1790.
- D-Glucono-1,5-lactone 6-phosphate <=> 6-Phospho-D-gluconate. D-Glucono-1,5-lactone 6-phosphate + H2O <=> 6-Phospho-D-gluconate (R02035, EC 3.1.1.31). Catalysed by 6-phosphogluconolactonase: VPUCM_1789.
- 6-Phospho-D-gluconate <=> D-Ribulose 5-phosphate. 6-Phospho-D-gluconate + NADP+ <=> D-Ribulose 5-phosphate + CO2 + NADPH + H+ (R01528, EC 1.1.1.44). Catalysed by 6-phosphogluconate dehydrogenase: VPUCM_1788.
- 6-Phospho-D-gluconate <=> D-Ribulose 5-phosphate. 6-Phospho-D-gluconate + NAD+ <=> D-Ribulose 5-phosphate + CO2 + NADH + H+ (R10221, EC 1.1.1.343). Catalysed by 6-phosphogluconate dehydrogenase: VPUCM_1788.
- beta-D-Glucose 6-phosphate <=> D-Glucono-1,5-lactone 6-phosphate. beta-D-Glucose 6-phosphate + NAD+ <=> D-Glucono-1,5-lactone 6-phosphate + NADH + H+ (R10907, EC 1.1.1.363). Catalysed by glucose-6-phosphate 1-dehydrogenase: VPUCM_1790.
- alpha-D-Glucose 6-phosphate <=> beta-D-Fructose 6-phosphate (R02740, EC 5.3.1.9). Catalysed by glucose-6-phosphate isomerase: VPUCM_2834.
- alpha-D-Glucose 6-phosphate <=> D-Fructose 6-phosphate (R13199, EC 5.3.1.9). Catalysed by glucose-6-phosphate isomerase: VPUCM_2834.
- D-Glucose 1-phosphate <=> D-Glucose 6-phosphate (R08639, EC 5.4.2.2). Catalysed by phosphoglucomutase: VPUCM_2385.
- D-Gluconic acid <=> 6-Phospho-D-gluconate. ATP + D-Gluconic acid <=> ADP + 6-Phospho-D-gluconate (R01737, EC 2.7.1.12). Catalysed by gluconokinase: VPUCM_0060.
- D-Glucose 6-phosphate <=> D-Fructose 6-phosphate (R00771, EC 5.3.1.9). Catalysed by glucose-6-phosphate isomerase: VPUCM_2834.
- 1D-myo-Inositol 3-phosphate <=> myo-Inositol. 1D-myo-Inositol 3-phosphate + H2O <=> myo-Inositol + Orthophosphate (R01187, EC 3.1.3.25). Catalysed by myo-inositol-1(or 4)-monophosphatase: VPUCM_0578.
- Starch <=> D-Glucose 1-phosphate. Starch + Orthophosphate <=> Amylose + D-Glucose 1-phosphate (R02111, EC 2.4.1.1). Catalysed by glycogen phosphorylase: VPUCM_21442; 4-alpha-glucanotransferase: VPUCM_21441; pullulanase: VPUCM_21460.
- Starch <=> Maltose + Dextrin. Starch <=> Dextrin + Maltose (R02112, EC 3.2.1.1). Catalysed by alpha-amylase: VPUCM_0018, VPUCM_20884, VPUCM_21178, VPUCM_21438.
- Maltodextrin <=> Maltose. Maltodextrin + H2O <=> Maltose (R11262, EC 3.2.1.1). Catalysed by alpha-amylase: VPUCM_0018, VPUCM_20884, VPUCM_21178, VPUCM_21438.
- L-Homoserine <=> O-Succinyl-L-homoserine. Succinyl-CoA + L-Homoserine <=> CoA + O-Succinyl-L-homoserine (R01777, EC 2.3.1.46). Catalysed by homoserine O-succinyltransferase/O-acetyltransferase: VPUCM_1830.
- O-Succinyl-L-homoserine <=> Succinate + L-Cystathionine. O-Succinyl-L-homoserine + L-Cysteine <=> L-Cystathionine + Succinate (R03260, EC 2.5.1.48). Catalysed by cystathionine gamma-synthase: VPUCM_2867.
- Succinate <=> Succinyl-CoA. ATP + Succinate + CoA <=> ADP + Orthophosphate + Succinyl-CoA (R00405, EC 6.2.1.5). Catalysed by succinyl-CoA synthetase alpha subunit: VPUCM_2374; succinyl-CoA synthetase beta subunit: VPUCM_2375.
- Succinate <=> Fumarate. Quinone + Succinate <=> Hydroquinone + Fumarate (R02164, EC 1.3.5.1). Catalysed by succinate dehydrogenase flavoprotein subunit: VPUCM_2379; succinate dehydrogenase iron-sulfur subunit: VPUCM_2378; succinate dehydrogenase cytochrome b subunit: VPUCM_2381; succinate dehydrogenase membrane anchor subunit: VPUCM_2380; succinate dehydrogenase flavoprotein subunit: VPUCM_2938; succinate dehydrogenase iron-sulfur subunit: VPUCM_2939; succinate dehydrogenase subunit C: VPUCM_2940; succinate dehydrogenase subunit D: VPUCM_2941.
- L-Threonine <=> Glycine. L-Threonine <=> Glycine + Acetaldehyde (R00751, EC 4.1.2.48). Catalysed by threonine aldolase: VPUCM_20895.
- L-Threonine <=> 2-Oxobutanoate. L-Threonine <=> 2-Oxobutanoate + Ammonia (R00996, EC 4.3.1.19). Catalysed by threonine dehydratase: VPUCM_3144.
- Penicillin <=> Penicilloic acid. Penicillin + H2O <=> Penicilloic acid (R06363, EC 3.5.2.6). Catalysed by beta-lactamase class A: VPUCM_0709, VPUCM_2744.
- Fe-coproporphyrin III <=> Coproporphyrin III. Fe-coproporphyrin III + 2 H+ <=> Coproporphyrin III + Fe2+ (R11329, EC 4.99.1.9). Catalysed by protoporphyrin/coproporphyrin ferrochelatase: VPUCM_2400.
- Aminofructose 6-phosphate <=> Iminoerythrose 4-phosphate. Aminofructose 6-phosphate + D-Ribose 5-phosphate <=> Iminoerythrose 4-phosphate + Sedoheptulose 7-phosphate (R06590, EC 2.2.1.1). Catalysed by transketolase: VPUCM_20496, VPUCM_2687.
- AMP <=> ADP. ATP + AMP <=> 2 ADP (R00127, EC 2.7.4.3). Catalysed by adenylate kinase: VPUCM_2401.
- IMP <=> 1-(5'-Phosphoribosyl)-5-formamido-4-imidazolecarboxamide. IMP + H2O <=> 1-(5'-Phosphoribosyl)-5-formamido-4-imidazolecarboxamide (R01127, EC 3.5.4.10). Catalysed by phosphoribosylaminoimidazolecarboxamide formyltransferase / IMP cyclohydrolase: VPUCM_2993.
- IMP <=> Xanthosine 5'-phosphate. IMP + NAD+ + H2O <=> Xanthosine 5'-phosphate + NADH + H+ (R01130, EC 1.1.1.205). Catalysed by IMP dehydrogenase: VPUCM_0600.
- Xanthosine 5'-phosphate <=> Xanthine. Xanthosine 5'-phosphate + Diphosphate <=> Xanthine + 5-Phospho-alpha-D-ribose 1-diphosphate (R02142, EC 2.4.2.22, 2.4.2.8). Catalysed by hypoxanthine phosphoribosyltransferase: VPUCM_2601; xanthine phosphoribosyltransferase: VPUCM_2549.
- Xanthosine 5'-phosphate <=> Xanthosine. Xanthosine 5'-phosphate + H2O <=> Xanthosine + Orthophosphate (R02719, EC 3.1.3.5). Catalysed by 5'-nucleotidase: VPUCM_20756; 5'/3'-nucleotidase: VPUCM_2643; 5'-nucleotidase / UDP-sugar diphosphatase: VPUCM_2010, VPUCM_2475.
- Xanthosine <=> Xanthine. Xanthosine + Orthophosphate <=> Xanthine + alpha-D-Ribose 1-phosphate (R02297, EC 2.4.2.1). Catalysed by purine-nucleoside phosphorylase: VPUCM_0063; purine-nucleoside phosphorylase: VPUCM_0810, VPUCM_21306; purine/pyrimidine-nucleoside phosphorylase: VPUCM_20051.
- L-Asparagine <=> L-Aspartate. L-Asparagine + H2O <=> L-Aspartate + Ammonia (R00485, EC 3.5.1.1). Catalysed by L-asparaginase: VPUCM_20358, VPUCM_2241; L-asparaginase / beta-aspartyl-peptidase: VPUCM_2882.
- Sulfate <=> Adenylyl sulfate. ATP + Sulfate <=> Diphosphate + Adenylyl sulfate (R00529, EC 2.7.7.4). Catalysed by sulfate adenylyltransferase subunit 1: VPUCM_0217, VPUCM_0319; sulfate adenylyltransferase subunit 2: VPUCM_0220, VPUCM_0318.
- L-Asparagine <=> L-Aspartate. ATP + L-Aspartate + L-Glutamine + H2O <=> AMP + Diphosphate + L-Asparagine + L-Glutamate (R00578, EC 6.3.5.4). Catalysed by asparagine synthase (glutamine-hydrolysing): VPUCM_2397.
- N-Acetylornithine <=> L-Ornithine. N-Acetylornithine + H2O <=> Acetate + L-Ornithine (R00669, EC 3.5.1.16). Catalysed by acetylornithine deacetylase: VPUCM_2862.
- (S)-Lactate <=> Pyruvate. (S)-Lactate + NAD+ <=> Pyruvate + NADH + H+ (R00703, EC 1.1.1.27). Catalysed by L-lactate dehydrogenase: VPUCM_20140.
- Ethanol <=> Acetaldehyde. Ethanol + NAD+ <=> Acetaldehyde + NADH + H+ (R00754, EC 1.1.1.1). Catalysed by S-(hydroxymethyl)glutathione dehydrogenase / alcohol dehydrogenase: VPUCM_20065; acetaldehyde dehydrogenase / alcohol dehydrogenase: VPUCM_2224; alcohol dehydrogenase: VPUCM_21077.
- 5-Phosphoribosylamine <=> 5-Phospho-alpha-D-ribose 1-diphosphate. 5-Phosphoribosylamine + Diphosphate + L-Glutamate <=> L-Glutamine + 5-Phospho-alpha-D-ribose 1-diphosphate + H2O (R01072, EC 2.4.2.14). Catalysed by amidophosphoribosyltransferase: VPUCM_2274.
- L-Leucine <=> 4-Methyl-2-oxopentanoate. L-Leucine + 2-Oxoglutarate <=> 4-Methyl-2-oxopentanoate + L-Glutamate (R01090, EC 2.6.1.42). Catalysed by branched-chain amino acid aminotransferase: VPUCM_3142.
- Butanoyl-CoA <=> Crotonoyl-CoA. Butanoyl-CoA + NAD+ <=> Crotonoyl-CoA + NADH + H+ (R01171, EC 1.3.1.44). Catalysed by enoyl-[acyl-carrier protein] reductase / trans-2-enoyl-CoA reductase (NAD+): VPUCM_1986, VPUCM_20776.
- alpha-D-Glucose <=> beta-D-Glucose (R01602, EC 5.1.3.3). Catalysed by aldose 1-epimerase: VPUCM_0843.
- Apo-[acyl-carrier protein] <=> Acyl-carrier protein. CoA + Apo-[acyl-carrier protein] <=> Adenosine 3',5'-bisphosphate + Acyl-carrier protein (R01625, EC 2.7.8.7). Catalysed by holo-[acyl-carrier protein] synthase: VPUCM_2654.
- (S)-3-Hydroxybutanoyl-CoA <=> Acetoacetyl-CoA. (S)-3-Hydroxybutanoyl-CoA + NAD+ <=> Acetoacetyl-CoA + NADH + H+ (R01975, EC 1.1.1.35). Catalysed by 3-hydroxyacyl-CoA dehydrogenase / enoyl-CoA hydratase / 3-hydroxybutyryl-CoA epimerase: VPUCM_2296; 3-hydroxyacyl-CoA dehydrogenase / enoyl-CoA hydratase / 3-hydroxybutyryl-CoA epimerase / enoyl-CoA isomerase: VPUCM_0029.
- N-Acetylornithine <=> N-Acetyl-L-glutamate 5-semialdehyde. N-Acetylornithine + 2-Oxoglutarate <=> N-Acetyl-L-glutamate 5-semialdehyde + L-Glutamate (R02283, EC 2.6.1.11). Catalysed by acetylornithine/N-succinyldiaminopimelate aminotransferase: VPUCM_2896.
- (R,R)-Butane-2,3-diol <=> (R)-Acetoin. (R,R)-Butane-2,3-diol + NAD+ <=> (R)-Acetoin + NADH + H+ (R02946, EC 1.1.1.4). Catalysed by meso-butanediol dehydrogenase / (S,S)-butanediol dehydrogenase / diacetyl reductase: VPUCM_20366.
- (S)-3-Hydroxybutanoyl-CoA <=> Crotonoyl-CoA. (S)-3-Hydroxybutanoyl-CoA <=> Crotonoyl-CoA + H2O (R03026, EC 4.2.1.17). Catalysed by 3-hydroxyacyl-CoA dehydrogenase / enoyl-CoA hydratase / 3-hydroxybutyryl-CoA epimerase: VPUCM_2296; 3-hydroxyacyl-CoA dehydrogenase / enoyl-CoA hydratase / 3-hydroxybutyryl-CoA epimerase / enoyl-CoA isomerase: VPUCM_0029.
- Links (S)-2-Methylbutanoyl-CoA and CoA. (S)-2-Methylbutanoyl-CoA + Enzyme N6-(dihydrolipoyl)lysine <=> CoA + [Dihydrolipoyllysine-residue (2-methylpropanoyl)transferase] S-(2-methylbutanoyl)dihydrolipoyllysine (R03174, EC 2.3.1.168). Catalysed by 2-oxoisovalerate dehydrogenase E2 component (dihydrolipoyl transacylase): VPUCM_20993.
- (S,S)-Butane-2,3-diol <=> (S)-Acetoin. (S,S)-Butane-2,3-diol + NAD+ <=> (S)-Acetoin + NADH + H+ (R03707, EC 1.1.1.76). Catalysed by meso-butanediol dehydrogenase / (S,S)-butanediol dehydrogenase / diacetyl reductase: VPUCM_20366.
- 5-Phosphoribosylamine <=> 5'-Phosphoribosylglycinamide. ATP + 5-Phosphoribosylamine + Glycine <=> ADP + Orthophosphate + 5'-Phosphoribosylglycinamide (R04144, EC 6.3.4.13). Catalysed by phosphoribosylamine---glycine ligase: VPUCM_2994.
- 5'-Phosphoribosylglycinamide <=> 5'-Phosphoribosyl-N-formylglycinamide. 10-Formyltetrahydrofolate + 5'-Phosphoribosylglycinamide <=> Tetrahydrofolate + 5'-Phosphoribosyl-N-formylglycinamide (R04325, EC 2.1.2.2). Catalysed by phosphoribosylglycinamide formyltransferase 1: VPUCM_2373.
- 5'-Phosphoribosyl-N-formylglycinamide <=> 2-(Formamido)-N1-(5'-phosphoribosyl)acetamidine. ATP + 5'-Phosphoribosyl-N-formylglycinamide + L-Glutamine + H2O <=> ADP + Orthophosphate + 2-(Formamido)-N1-(5'-phosphoribosyl)acetamidine + L-Glutamate (R04463, EC 6.3.5.3). Catalysed by phosphoribosylformylglycinamidine synthase: VPUCM_2556.
- 2-(Formamido)-N1-(5'-phosphoribosyl)acetamidine <=> Aminoimidazole ribotide. ATP + 2-(Formamido)-N1-(5'-phosphoribosyl)acetamidine <=> ADP + Orthophosphate + Aminoimidazole ribotide (R04208, EC 6.3.3.1). Catalysed by phosphoribosylformylglycinamidine cyclo-ligase: VPUCM_2372.
- Aminoimidazole ribotide <=> 5-Carboxyamino-1-(5-phospho-D-ribosyl)imidazole. ATP + Aminoimidazole ribotide + HCO3- <=> ADP + Orthophosphate + 5-Carboxyamino-1-(5-phospho-D-ribosyl)imidazole (R07404, EC 6.3.4.18). Catalysed by 5-(carboxyamino)imidazole ribonucleotide synthase: VPUCM_3117.
- 5-Carboxyamino-1-(5-phospho-D-ribosyl)imidazole <=> 1-(5-Phospho-D-ribosyl)-5-amino-4-imidazolecarboxylate (R07405, EC 5.4.99.18). Catalysed by 5-(carboxyamino)imidazole ribonucleotide mutase: VPUCM_3116.
- 1-(5-Phospho-D-ribosyl)-5-amino-4-imidazolecarboxylate <=> 1-(5'-Phosphoribosyl)-5-amino-4-(N-succinocarboxamide)-imidazole. ATP + 1-(5-Phospho-D-ribosyl)-5-amino-4-imidazolecarboxylate + L-Aspartate <=> ADP + Orthophosphate + 1-(5'-Phosphoribosyl)-5-amino-4-(N-succinocarboxamide)-imidazole (R04591, EC 6.3.2.6). Catalysed by phosphoribosylaminoimidazole-succinocarboxamide synthase: VPUCM_1955.
- 1-(5'-Phosphoribosyl)-5-amino-4-(N-succinocarboxamide)-imidazole <=> 1-(5'-Phosphoribosyl)-5-amino-4-imidazolecarboxamide. 1-(5'-Phosphoribosyl)-5-amino-4-(N-succinocarboxamide)-imidazole <=> Fumarate + 1-(5'-Phosphoribosyl)-5-amino-4-imidazolecarboxamide (R04559, EC 4.3.2.2). Catalysed by adenylosuccinate lyase: VPUCM_1205.
- 1-(5'-Phosphoribosyl)-5-amino-4-imidazolecarboxamide <=> 1-(5'-Phosphoribosyl)-5-formamido-4-imidazolecarboxamide. 10-Formyltetrahydrofolate + 1-(5'-Phosphoribosyl)-5-amino-4-imidazolecarboxamide <=> Tetrahydrofolate + 1-(5'-Phosphoribosyl)-5-formamido-4-imidazolecarboxamide (R04560, EC 2.1.2.3). Catalysed by phosphoribosylaminoimidazolecarboxamide formyltransferase / IMP cyclohydrolase: VPUCM_2993.
- 5'-Phosphoribosylglycinamide <=> 5'-Phosphoribosyl-N-formylglycinamide. Formate + ATP + 5'-Phosphoribosylglycinamide <=> ADP + Orthophosphate + 5'-Phosphoribosyl-N-formylglycinamide (R06974, EC 6.3.1.21). Catalysed by phosphoribosylglycinamide formyltransferase 2: VPUCM_1921.
- (2S,3S)-3-Hydroxy-2-methylbutanoyl-CoA <=> 2-Methylacetoacetyl-CoA. (2S,3S)-3-Hydroxy-2-methylbutanoyl-CoA + NAD+ <=> 2-Methylacetoacetyl-CoA + NADH + H+ (R04203, EC 1.1.1.35). Catalysed by 3-hydroxyacyl-CoA dehydrogenase / enoyl-CoA hydratase / 3-hydroxybutyryl-CoA epimerase: VPUCM_2296; 3-hydroxyacyl-CoA dehydrogenase / enoyl-CoA hydratase / 3-hydroxybutyryl-CoA epimerase / enoyl-CoA isomerase: VPUCM_0029.
- (2S,3S)-3-Hydroxy-2-methylbutanoyl-CoA <=> 2-Methylbut-2-enoyl-CoA. (2S,3S)-3-Hydroxy-2-methylbutanoyl-CoA <=> 2-Methylbut-2-enoyl-CoA + H2O (R04204, EC 4.2.1.17). Catalysed by 3-hydroxyacyl-CoA dehydrogenase / enoyl-CoA hydratase / 3-hydroxybutyryl-CoA epimerase: VPUCM_2296; 3-hydroxyacyl-CoA dehydrogenase / enoyl-CoA hydratase / 3-hydroxybutyryl-CoA epimerase / enoyl-CoA isomerase: VPUCM_0029.
- 2-Octaprenyl-6-methoxy-1,4-benzoquinone <=> 2-Octaprenyl-3-methyl-6-methoxy-1,4-benzoquinone. 2-Octaprenyl-6-methoxy-1,4-benzoquinone + S-Adenosyl-L-methionine <=> 2-Octaprenyl-3-methyl-6-methoxy-1,4-benzoquinone + S-Adenosyl-L-homocysteine (R04990). Catalysed by demethylmenaquinone methyltransferase / 2-methoxy-6-polyprenyl-1,4-benzoquinol methylase: VPUCM_0091.
- 2-Octaprenyl-3-methyl-5-hydroxy-6-methoxy-1,4-benzoquinone <=> Ubiquinone-8. 2-Octaprenyl-3-methyl-5-hydroxy-6-methoxy-1,4-benzoquinone + S-Adenosyl-L-methionine <=> Ubiquinone-8 + S-Adenosyl-L-homocysteine (R05614, EC 2.1.1.64). Catalysed by 2-polyprenyl-6-hydroxyphenyl methylase / 3-demethylubiquinone-9 3-methyltransferase: VPUCM_1285.
- meso-2,3-Butanediol <=> (R)-Acetoin. meso-2,3-Butanediol + NAD+ <=> (R)-Acetoin + NADH + H+ (R10505, EC 1.1.1.-). Catalysed by meso-butanediol dehydrogenase / (S,S)-butanediol dehydrogenase / diacetyl reductase: VPUCM_20366.
- UDP-glucose <=> D-Glucose 1-phosphate. UTP + D-Glucose 1-phosphate <=> Diphosphate + UDP-glucose (R00289, EC 2.7.7.9). Catalysed by UTP--glucose-1-phosphate uridylyltransferase: VPUCM_0263, VPUCM_2814.
- Sucrose <=> D-Fructose. Sucrose + H2O <=> D-Fructose + D-Glucose (R00801, EC 3.2.1.20). Catalysed by alpha-glucosidase: VPUCM_1139.
- (S)-3-Methyl-2-oxopentanoic acid + Enzyme N6-(lipoyl)lysine <=> [Dihydrolipoyllysine-residue (2-methylpropanoyl)transferase] S-(2-methylbutanoyl)dihydrolipoyllysine + CO2 (R04225, EC 1.2.4.4). Catalysed by 2-oxoisovalerate dehydrogenase E1 component subunit alpha: VPUCM_20991; 2-oxoisovalerate dehydrogenase E1 component subunit beta: VPUCM_20992.
- Enzyme N6-(dihydrolipoyl)lysine + NAD+ <=> Enzyme N6-(lipoyl)lysine + NADH + H+ (R07618, EC 1.8.1.4). Catalysed by dihydrolipoyl dehydrogenase: VPUCM_2603.
- N-Citryl-ethanolamine + L-Alanine + ATP <=> Alanyl-O-citryl-aminoehanol + Orthophosphate + ADP (R13583, EC 6.3.2.-). Catalysed by O-citryl-ethanolamine-alanine ligase: VPUCM_21480.
- Sinigrin-6-phosphate + H2O <=> Allyl isothiocyanate + Sulfate + D-Glucose 6-phosphate (R13792, EC 3.2.1.86). Catalysed by 6-phospho-beta-glucosidase: VPUCM_20175.

Other genes on the map:
- VPUCM_3037: Thiosulfate sulfurtransferase GlpE [K02439; EC 2.8.1.1]
- VPUCM_2128: Phosphate:acyl-ACP acyltransferase PlsX [K03621; EC 2.3.1.274]
- VPUCM_1855: N-carbamoylputrescine amidase [K12251; EC 3.5.1.53]
- VPUCM_0691: Putative lipid carrier protein [K24843]
- VPUCM_21483: Vibrioferrin amide bond forming protein PvsD Siderophore synthetase superfamily, group A [K28704; EC 6.3.2.-]
- VPUCM_21484: Vibrioferrin decarboxylase protein PvsE [K28705; EC 4.1.1.-]
- VPUCM_21481: Vibrioferrin amide bond forming protein PvsB Siderophore synthetase superfamily, group B [K28707; EC 6.3.2.-]

Modules complete in this genome:
- Valine/isoleucine biosynthesis, pyruvate => valine / 2-oxobutanoate => isoleucine (M00019)
- Cysteine biosynthesis, serine => cysteine (M00021)
- Shikimate pathway, phosphoenolpyruvate + erythrose-4P => chorismate (M00022)
- Tryptophan biosynthesis, chorismate => tryptophan (M00023)
- Phenylalanine biosynthesis, chorismate => phenylpyruvate => phenylalanine (M00024)
- Riboflavin biosynthesis, plants and bacteria, GTP => riboflavin/FMN/FAD (M00125)
- C10-C20 isoprenoid biosynthesis, bacteria (M00364)
- Histidine biosynthesis, PRPP => histidine (M00026)
- Glyoxylate cycle (M00012)
- Menaquinone biosynthesis, chorismate (+ polyprenyl-PP) => menaquinol (M00116)
- Ubiquinone biosynthesis, prokaryotes, chorismate (+ polyprenyl-PP) => ubiquinol (M00117)
- Threonine biosynthesis, aspartate => homoserine => threonine (M00018)
- Heme biosynthesis, plants and bacteria, glutamate => heme (M00121)
- C5 isoprenoid biosynthesis, non-mevalonate pathway (M00096)
- Leucine biosynthesis, 2-oxoisovalerate => 2-oxoisocaproate (M00432)
- dTDP-L-Rha biosynthesis, Glc-1P => dTDP-L-Rha (M00793)
- Ubiquinone biosynthesis, O2-independent, prokaryotes, chorismate (+ polyprenyl-PP) => ubiquinol (M00989)
- Vibrioferrin biosynthesis, serine + citrate => vibrioferrin (M01059)
